# Cardiolipin Biosynthesis CL(13:0/15:0/a-15:0/a-25:0) (SMP0226036)

Organism: Homo sapiens
Category: Metabolite Pathway / Metabolic

## Description
Cardiolipin (CL) is an important component of the inner mitochondrial membrane where it constitutes about 20% of the total lipid composition. It is essential for the optimal function of numerous enzymes that are involved in mitochondrial energy metabolism (Wikipedia). Cardiolipin biosynthesis occurs mainly in the mitochondria, but there also exists an alternative synthesis route for CDP-diacylglycerol that takes place in the endoplasmic reticulum. This second route may supplement this pathway. All membrane-localized enzymes are coloured dark green in the image. First, dihydroxyacetone phosphate (or glycerone phosphate) from glycolysis is used by the cytosolic enzyme glycerol-3-phosphate dehydrogenase [NAD(+)] to synthesize sn-glycerol 3-phosphate. Second, the mitochondrial outer membrane enzyme glycerol-3-phosphate acyltransferase esterifies an acyl-group to the sn-1 position of sn-glycerol 3-phosphate to form 1-acyl-sn-glycerol 3-phosphate (lysophosphatidic acid or LPA). Third, the enzyme 1-acyl-sn-glycerol-3-phosphate acyltransferase converts LPA into phosphatidic acid (PA or 1,2-diacyl-sn-glycerol 3-phosphate) by esterifying an acyl-group to the sn-2 position of the glycerol backbone. PA is then transferred to the inner mitochondrial membrane to continue cardiolipin synthesis. Fourth, magnesium-dependent phosphatidate cytidylyltransferase catalyzes the conversion of PA into CDP-diacylglycerol. Fifth, CDP-diacylglycerol--glycerol-3-phosphate 3-phosphatidyltransferase synthesizes phosphatidylglycerophosphate (PGP). Sixth, phosphatidylglycerophosphatase and protein-tyrosine phosphatase dephosphorylates PGP to form phosphatidylglycerol (PG). Last, cardiolipin synthase catalyzes the synthesis of cardiolipin by transferring a phosphatidyl group from a second CDP-diacylglycerol to PG. It requires a divalent metal cation cofactor.

## Reactions among these elements
1. Dihydroxyacetone phosphate + NADH => Glycerol 3-phosphate + NAD; enzyme: Glycerol-3-phosphate dehydrogenase [NAD(+)], cytoplasmic (GPD1)

## Proteins
Glycerol-3-phosphate dehydrogenase [NAD(+)], cytoplasmic (GPD1, P21695); 1-Acyl-sn-glycerol-3-phosphate acyltransferase epsilon (AGPAT5, Q9NUQ2); Phosphatidate cytidylyltransferase 2 (CDS2, O95674); CDP-diacylglycerol--glycerol-3-phosphate 3-phosphatidyltransferase, mitochondrial (PGS1, Q32NB8); Phosphatidylglycerophosphatase and protein-tyrosine phosphatase 1 (PTPMT1, Q8WUK0); Cardiolipin synthase (CRLS1, Q9UJA2); Glycerol-3-phosphate acyltransferase

## Genes in the diagram
GPAM

## Metabolites
CDP-DG(a-15:0/a-25:0); Coenzyme A; Cytidine monophosphate; Cytidine triphosphate; Dihydroxyacetone phosphate; Glycerol 3-phosphate; Hydrogen Ion; NAD; NADH; Pentadecanoyl-CoA; PG(16:0/16:0); Phosphate; Pyrophosphate; Tridecanoyl-CoA; Water

## References
PMID 16678169, PMID 21173190, PMID 22409430, PMID 18238778, PMID 16460752, PMID 24549054, PMID 7772607, PMID 14702039, PMID 17974005